# ABC transporters - Sphingobium sp. RSMS
KEGG pathway sprs02010
Organism: Sphingobium sp. RSMS (Prokaryotes > Bacteria > Alphaproteobacteria > Sphingobium)
Genes are placed on KEGG's reference pathway by orthology. The organism may not use every step.
Only part of this genome's gene assignments is listed here.
Class: Environmental Information Processing > Membrane transport

The ATP-binding cassette (ABC) transporters form one of the largest known protein families, and are widespread in bacteria, archaea, and eukaryotes. They couple ATP hydrolysis to active transport of a wide variety of substrates such as ions, sugars, lipids, sterols, peptides, proteins, and drugs. The structure of a prokaryotic ABC transporter usually consists of three components; typically two integral membrane proteins each having six transmembrane segments, two peripheral proteins that bind and hydrolyze ATP, and a periplasmic (or lipoprotein) substrate-binding protein. Many of the genes for the three components form operons as in fact observed in many bacterial and archaeal genomes. On the other hand, in a typical eukaryotic ABC transporter, the membrane spanning protein and the ATP-binding protein are fused, forming a multi-domain protein with the membrane-spanning domain (MSD) and the nucleotide-binding domain (NBD).

Interactions and regulation (reference wiring, genes placed by orthology):
  Orthophosphate is linked to the complex of pstA + pstC (relation type not given).
  Nitrate/Nitrite/Cyanate is linked to ntrB (relation type not given).
  Alkanesulfonate is linked to EGM87_02535 [ssuC] (relation type not given).
  Molybdate is linked to modA (relation type not given).
  Lipopolysaccharide is linked to the complex of lptB + lptG + lptF (relation type not given).
  Heme is linked to ccmA (relation type not given).
  Phospholipid is linked to EGM87_14860 [mlaF] (relation type not given).

Genes:
  modA (EGM87_16740): molybdate transport system substrate-binding protein [K02020]
  pstC (EGM87_11250): phosphate transport system permease protein [K02037]
  pstA (EGM87_11255): phosphate transport system permease protein [K02038]
  EGM87_14860: ABC transporter ATP-binding protein [K02065]
  ccmA (EGM87_00290): heme exporter protein A [K02193; EC 7.6.2.5]
  lptB (EGM87_15765): lipopolysaccharide export system ATP-binding protein [K06861; EC 7.5.2.5]
  lptF (EGM87_10010): lipopolysaccharide export system permease protein [K07091]
  ftsE (EGM87_15070): cell division transport system ATP-binding protein [K09812]
  lptG (EGM87_10015): lipopolysaccharide export system permease protein [K11720]
  EGM87_02535: ABC transporter permease [K15554]
  ntrB (EGM87_05705): nitrate/nitrite transport system permease protein [K15577]
